One subsystem of 401472.3 (emmamglass/ProbioticsAndWomensHealth), a genome-scale metabolic model of Corynebacterium ureicelerivorans: 8 reactions and 8 genes.
The model file names no subsystems; reactions are grouped by the subsystem or pathway that their identifiers have in BiGG, VMH, KEGG or MetaCyc, so a group may be only a fragment of its pathway.
Identifiers like cuv:CUREI_10705 are KEGG genes, often of other species, which seem to stand in for this genome's matching genes.

reaction | equation | compartment | EC | gene rule | PMID
4,5-Dihydro-4-oxo-5-imidazolepropanoate hydro-lyase | 4-Imidazolone-5-propanoate <=> Urocanate + H2O | cytosol | 4.2.1.49 | cuv:CUREI_10705 | -
GLUTAMIDOTRANS-RXN | phosphoribulosylformimino-AICAR-phosphate + L-Glutamine => D-erythro-imidazol-glycerol-phosphate + L-Glutamate + H+ + AICAR | cytosol | 2.4.2.-, 4.1.3.-, 4.3.2.10 | cuv:CUREI_07715 | -
5-Amino-2-oxopentanoate:2-oxoglutarate aminotransferase | imidazole acetol-phosphate + L-Glutamate <=> L-histidinol-phosphate + 2-Oxoglutarate | cytosol | 2.6.1.9 | cuv:CUREI_04055 | -
N-Formimino-L-glutamate formiminohydrolase | Formamide + L-Glutamate => N-Formimino-L-glutamate + H2O | cytosol | 3.5.3.8 | cuv:CUREI_10680 | -
N-Formyl-L-glutamate amidohydrolase | N-Formyl-L-glutamate + H2O <=> L-Glutamate + Formate | cytosol | 3.5.1.68 | cgv:CGLAU_09865 | -
4-imidazolone-5-propanoate amidohydrolase | H2O + 4-Imidazolone-5-propanoate => N-Formimino-L-glutamate | cytosol | 3.5.2.7 | cuv:CUREI_10710 | -
Imidazole acetaldehyde:NAD+ oxidoreductase | Imidazole acetaldehyde + H2O + NAD <=> 4-Imidazoleacetate + NADH + 2 H+ | cytosol | 1.2.1.3 | sld:T261_0279 | -
L-Histidine Ammonia-Lyase (Urocanate-Forming) | L-Histidine => Urocanate + NH3 | cytosol | 4.3.1.3 | cuv:CUREI_10690 | -

Genes: cuv:CUREI_04055, cuv:CUREI_10680, cuv:CUREI_10705, cuv:CUREI_07715, cgv:CGLAU_09865, cuv:CUREI_10710, sld:T261_0279, cuv:CUREI_10690

Subsystem: Histidine metabolism